One subsystem of Gut microbiome atlas model msp_0581, a genome-scale metabolic model of Firmicutes bacterium CAG:212 / [Clostridium] sp. 2789STDY5834871 (metagenomic species pangenome msp_0581): 3 reactions.
The model file names no subsystems; reactions are grouped by the subsystem or pathway that their identifiers have in BiGG, VMH, KEGG or MetaCyc, so a group may be only a fragment of its pathway.

1. L-Alanine racemase, EC 5.1.1.1
   L-Alanine <=> D-Alanine  (cytosol)

2. D-AlanineD-Alanine ligase (ADP-forming), EC 6.3.2.4
   ATP + 2 D-Alanine => ADP + Phosphate + H+ + Ala-Ala  (cytosol)

3. D-Alanine:poly(ribitol phosphate) ligase (AMP-forming), EC 6.1.1.13
   ATP + D-Alanine + (Ribitol phosphate)n <=> PPi + AMP + O-D-Alanyl-poly(ribitol phosphate)  (cytosol)

Subsystem: D-Alanine metabolism